Path2Models BMID000000141183: Lysine degradation
Organism: Francisella sp. (strain TX077308)
9 reactions and 7 genes.
The model assigns no subsystems; reactions are grouped by the KEGG pathway of their KEGG reaction, so a group may be only a fragment of its pathway. Arrows are two-way because the pipeline did not curate directions.

- H(+) + NADH(2-) + acetoacetyl-CoA(4-) ⇌ (S)-3-hydroxybutanoyl-CoA(4-) + NAD(+) in the intracellular. (S)-3-Hydroxybutanoyl-CoA:NAD+ oxidoreductase (EC 1.1.1.157, 1.1.1.211, 1.1.1.35), encoded by F7308_0833.
- H(+) + NADH(2-) + NH4(+) + (5S)-5-amino-3-oxohexanoic acid zwitterion ⇌ (3S,5S)-3,5-diammoniohexanoate + H2O + NAD(+) in the intracellular. L-erythro-3,5-diaminohexanoate:NAD+ oxidoreductase (deaminating) (EC 1.4.1.11, 1.4.1.-), no gene assigned.
- (3S)-3,6-diammoniohexanoate ⇌ (3S,5S)-3,5-diammoniohexanoate in the intracellular. (3S)-3,6-Diaminohexanoate 5,6-aminomutase (EC 5.4.3.3), no gene assigned.
- 2 H(+) + 2-oxoadipate(2-) + Enzyme N6-(lipoyl)lysine ⇌ CO(2) + [Dihydrolipoyllysine-residue succinyltransferase] S-glutaryldihydrolipoyllysine in the intracellular. 2-Oxoadipate:lipoamde 2-oxidoreductase(decarboxylating and acceptor-succinylating) (EC 1.2.4.2), encoded by F7308_0576.
- dihydrolipoylprotein + glutaryl-CoA(5-) ⇌ CoA + [Dihydrolipoyllysine-residue succinyltransferase] S-glutaryldihydrolipoyllysine in the intracellular. Glutaryl-CoA:dihydrolipoamide S-succinyltransferase (EC 2.3.1.61), encoded by F7308_0577.
- H(+) + L-lysinium(1+) ⇌ CO(2) + cadaverine in the intracellular. L-lysine carboxy-lyase (cadaverine-forming) (EC 4.1.1.18), encoded by F7308_1833 or MetaCyc_GHZ6_1870_MONOMER.
- H2O + N(6)-hydroxy-L-lysine zwitterion + NADP(+) ⇌ dioxygen + NADPH + L-lysinium(1+) in the intracellular. L-lysine,NADPH:oxygen oxidoreductase (6-hydroxylating) (EC 1.14.13.59), encoded by F7308_0523.
- L-lysinium(1+) ⇌ (3S)-3,6-diammoniohexanoate in the intracellular. L-Lysine 2,3-aminomutase (EC 5.4.3.2), encoded by MetaCyc_GHZ6_1554_MONOMER.
- NH4(+) + crotonoyl-CoA(4-) ⇌ L-3-aminobutanoyl-CoA(3-) in the intracellular. L-3-Aminobutyryl-CoA ammonia-lyase (EC 4.3.1.14), no gene assigned.

Genes: F7308_0833, F7308_0576, F7308_1833, MetaCyc_GHZ6_1870_MONOMER, F7308_0523, F7308_0577, MetaCyc_GHZ6_1554_MONOMER